Fatty acid elongation in an organism or community that the file does not name
Subsystem of mbry_add_from_modelseed_4.xml_gapfill_model (xinlia/BuildGEM), a genome-scale metabolic model of an organism or community that the file does not name. It holds 14 reactions.
The model file names no subsystems; reactions are grouped by the subsystem or pathway that their identifiers have in BiGG, VMH, KEGG or MetaCyc, so a group may be only a fragment of its pathway.

1. butanoyl-CoA:acetyl-CoA C-butanoyltransferase (rxn00874_c0), EC 2.3.1.16, 2.3.1.9
   Butyryl-CoA + Acetyl-CoA <=> 3-Oxohexanoyl-CoA + CoA  (cytosol)

2. (S)-Hydroxyhexanoyl-CoA:NAD+ oxidoreductase (rxn03249_c0), EC 1.1.1.211, 1.1.1.35
   (S)-Hydroxyhexanoyl-CoA + NAD <=> NADH + H+ + 3-Oxohexanoyl-CoA  (cytosol)

3. (S)-Hydroxyhexanoyl-CoA hydro-lyase (rxn03250_c0), EC 4.2.1.-, 4.2.1.17, 4.2.1.74
   (S)-Hydroxyhexanoyl-CoA <=> (2E)-Hexenoyl-CoA + H2O  (cytosol)

4. (S)-Hydroxyoctanoyl-CoA:NAD+ oxidoreductase (rxn03246_c0), EC 1.1.1.211, 1.1.1.35
   (S)-Hydroxyoctanoyl-CoA + NAD <=> 3-Oxooctanoyl-CoA + NADH + H+  (cytosol)

5. (S)-Hydroxyoctanoyl-CoA hydro-lyase (rxn03247_c0), EC 4.2.1.17, 4.2.1.74
   (S)-Hydroxyoctanoyl-CoA <=> (2E)-Octenoyl-CoA + H2O  (cytosol)

6. (S)-Hydroxydecanoyl-CoA:NAD+ oxidoreductase (rxn03244_c0), EC 1.1.1.211, 1.1.1.35
   (S)-Hydroxydecanoyl-CoA + NAD <=> 3-Oxodecanoyl-CoA + NADH + H+  (cytosol)

7. (S)-Hydroxydecanoyl-CoA hydro-lyase (rxn03245_c0), EC 4.2.1.17, 4.2.1.74
   (S)-Hydroxydecanoyl-CoA <=> (2E)-Decenoyl-CoA + H2O  (cytosol)

8. (S)-3-Hydroxydodecanoyl-CoA:NAD+ oxidoreductase (rxn03242_c0), EC 1.1.1.211, 1.1.1.35
   (S)-3-Hydroxydodecanoyl-CoA + NAD <=> 3-Oxododecanoyl-CoA + NADH + H+  (cytosol)

9. (S)-3-Hydroxydodecanoyl-CoA hydro-lyase (rxn02911_c0), EC 4.2.1.17, 4.2.1.74
   (S)-3-Hydroxydodecanoyl-CoA <=> (2E)-Dodecenoyl-CoA + H2O  (cytosol)

10. (S)-3-Hydroxytetradecanoyl-CoA hydro-lyase (rxn03241_c0), EC 4.2.1.17, 4.2.1.74
   (S)-3-Hydroxytetradecanoyl-CoA <=> (2E)-Tetradecenoyl-CoA + H2O  (cytosol)

11. (S)-3-Hydroxytetradecanoyl-CoA:NAD+ oxidoreductase (rxn06777_c0), EC 1.1.1.211, 1.1.1.35
   NAD + (S)-3-Hydroxytetradecanoyl-CoA <=> 3-Oxotetradecanoyl-CoA + NADH + H+  (cytosol)

12. (S)-3-Hydroxyhexadecanoyl-CoA:NAD+ oxidoreductase (rxn03239_c0), EC 1.1.1.211, 1.1.1.35
   (S)-3-Hydroxyhexadecanoyl-CoA + NAD <=> 3-Oxopalmitoyl-CoA + NADH + H+  (cytosol)

13. (S)-3-Hydroxyhexadecanoyl-CoA hydro-lyase (rxn03240_c0), EC 4.2.1.17, 4.2.1.74
   (S)-3-Hydroxyhexadecanoyl-CoA <=> (2E)-Hexadecenoyl-CoA + H2O  (cytosol)

14. Palmitoyl-CoA hydrolase (rxn00943_c0), EC 3.1.2.22, 3.1.2.2
   H2O + Palmitoyl-CoA => CoA + H+ + Palmitate  (cytosol)